A KEGG organism pathway
Organism: Nocardioides sp. L-11A (Prokaryotes > Bacteria > Actinomycetota > Nocardioides)
Projected from a reference pathway through KEGG orthologs, so not all of it need apply to this organism.

Reactions:
  Anthranilate => Anthraniloyl-CoA. ATP + Anthranilate + CoA <=> AMP + Diphosphate + Anthraniloyl-CoA (R00982, EC 6.2.1.32). Catalysed by 2-aminobenzoate-CoA ligase: QJ852_12275.
  Anthraniloyl-CoA => 2-Amino-5-oxocyclohex-1-enecarbonyl-CoA. Anthraniloyl-CoA + Oxygen + 2 NADH + 2 H+ <=> 2-Amino-5-oxocyclohex-1-enecarbonyl-CoA + H2O + 2 NAD+ (R03998, EC 1.14.13.40). Catalysed by anthraniloyl-CoA monooxygenase: QJ852_12270.
  Anthraniloyl-CoA => 2-Amino-5-oxocyclohex-1-enecarbonyl-CoA. Anthraniloyl-CoA + Oxygen + 2 NADPH + 2 H+ <=> 2-Amino-5-oxocyclohex-1-enecarbonyl-CoA + H2O + 2 NADP+ (R03999, EC 1.14.13.40). Catalysed by anthraniloyl-CoA monooxygenase: QJ852_12270.
  Crotonoyl-CoA => (S)-3-Hydroxybutanoyl-CoA. (S)-3-Hydroxybutanoyl-CoA <=> Crotonoyl-CoA + H2O (R03026, EC 4.2.1.17). Catalysed by enoyl-CoA hydratase: QJ852_10380, QJ852_18405, QJ852_21510.
  Benzonitrile => Benzoate. Benzonitrile + 2 H2O <=> Benzoate + Ammonia (R05591, EC 3.5.5.1). Catalysed by nitrilase: QJ852_02275, QJ852_22950, QJ852_23500.
  Benzamide => Benzoate. Benzamide + H2O <=> Benzoate + Ammonia (R05590, EC 3.5.1.4). Catalysed by amidase: QJ852_03200, QJ852_07260, QJ852_09270, QJ852_22370, QJ852_23165.
  Links 4-Nitrobenzoate and 4-Hydroxylaminobenzoate. 4-Nitrobenzoate + 2 NADPH + 2 H+ <=> 4-Hydroxylaminobenzoate + 2 NADP+ + H2O (R13557, EC 1.7.1.-). Catalysed by 4-nitrobenzoate reductase: QJ852_00405.

This pathway is Aminobenzoate degradation - Nocardioides sp. L-11A.
KEGG pathway nocd00627
Class: Metabolism > Xenobiotics biodegradation and metabolism
